One subsystem of Path2Models BMID000000140587, a genome-scale metabolic model of Staphylococcus haemolyticus (strain JCSC1435): 7 reactions and 7 genes.
The model assigns no subsystems; reactions are grouped by the KEGG pathway of their KEGG reaction, so a group may be only a fragment of its pathway. Arrows are two-way because the pipeline did not curate directions.

reaction | equation | compartment | EC | gene rule | PMID
Succinate-semialdehyde:NADP+ oxidoreductase | 2 H(+) + succinate(2-) + NADPH <=> 4-oxobutanoate + H2O + NADP(+) | intracellular | 1.2.1.16, 1.2.1.79 | SH0214 or MetaCyc_GJX7_216_MONOMER | -
Succinate-semialdehyde:NAD+ oxidoreductase | 2 H(+) + NADH(2-) + succinate(2-) <=> 4-oxobutanoate + H2O + NAD(+) | intracellular | 1.2.1.16, 1.2.1.24 | SH0214 or MetaCyc_GJX7_216_MONOMER | -
3,4-dihydroxyphenylethyleneglycol:NAD+ oxidoreductase | 3,4-dihydroxyphenylethyleneglycol + NAD(+) <=> H(+) + NADH(2-) + 3,4-dihydroxymandelaldehyde | intracellular | 1.1.1.1 | SH0373 or SH0522 | -
R04777 | H(+) + CoA + p-Hydroxyphenylacetylglycine <=> glycine + 4-Hydroxyphenylacetyl-CoA | intracellular | 2.3.1.- | SH0499 or SH1611 | -
L-tyrosine:2-oxoglutarate aminotransferase | 2-oxoglutarate + L-tyrosine zwitterion <=> 3-(4-hydroxyphenyl)pyruvate + L-glutamate | intracellular | 2.6.1.1, 2.6.1.5, 2.6.1.57, 2.6.1.9 | SH2169 | -
L-Tyrosine:oxygen oxidoreductase (deaminating) | H(+) + H2O + dioxygen + L-tyrosine zwitterion <=> H(+) + NH4(+) + 3-(4-hydroxyphenyl)pyruvate + hydrogen peroxide | intracellular | 1.4.3.2 | SH2169 | -
L-tyrosine:pyruvate aminotransferase | pyruvate + L-tyrosine zwitterion <=> 3-(4-hydroxyphenyl)pyruvate + L-alanine zwitterion | intracellular | 2.6.1.58 | SH2169 | -

Genes: SH0214, MetaCyc_GJX7_216_MONOMER, SH0373, SH0522, SH0499, SH1611, SH2169

Subsystem: Tyrosine metabolism